One subsystem of SRR9221926.asm1 (Gibbons-Lab/2021_microbiome_course_data), a genome-scale metabolic model of an organism or community that the file does not name: 6 reactions and 7 genes.
The model file names no subsystems; reactions are grouped by the subsystem or pathway that their identifiers have in BiGG, VMH, KEGG or MetaCyc, so a group may be only a fragment of its pathway.

- Acetyl-CoA + Decanoyl CoA <-> 3-Oxododecanoyl-CoA + CoA in the cytosol. Acetyl CoA C acyltransferase  decanoyl CoA (EC 2.3.1.16), encoded by k141_623_51. Rhea 31183, 31184; KEGG R04742; MetaNetX MNXR95200.
- Acetyl-CoA + Dodecanoyl CoA n C120CoA <-> 3-Oxotetradecanoyl-CoA + CoA in the cytosol. Acetyl CoA C acyltransferase  dodecanoyl CoA, encoded by k141_623_51. MetaNetX MNXR95202.
- S 3 Hydroxybutyryl CoA <-> Crotonoyl-CoA + H2O in the cytosol. 3 hydroxyacyl CoA dehydratase  3 hydroxybutanoyl CoA (EC 4.2.1.150, 4.2.1.17, 4.2.1.55), encoded by k141_707_74. Rhea 26558, 26559; KEGG R03026; MetaNetX MNXR97883.
- (S)-3-Hydroxydodecanoyl-CoA <-> H2O + Trans Dodec 2 enoyl CoA in the cytosol. 3 hydroxyacyl CoA dehydratase  3 hydroxydodecanoyl CoA (EC 4.2.1.17, 4.2.1.74), encoded by k141_707_74. Rhea 31075, 31076; KEGG R04170; MetaNetX MNXR97890.
- 3-Hydroxy-2-methylpropanoate + NAD+ -> H+ + S Methylmalonate semialdehyde + NADH in the cytosol. 3 hydroxyacyl CoA dehydrogenase, no gene assigned. MetaNetX MNXR100553.
- Acetyl-CoA + 17 H+ + 6 Malonyl CoA + 12 NADPH -> 6 CO2 + 7 CoA + 5 H2O + 12 NADP+ + Tetradecanoate (n-C14:0) in the cytosol. B-ketoacyl synthetase (n-C14:0) (EC 2.3.1.41), encoded by (k141_623_100 and k141_623_101 and k141_623_104 and k141_623_98) or (k141_623_100 and k141_623_101 and k141_623_104 and k141_623_98 and k141_625_64). MetaNetX MNXR100917.

Genes: k141_623_51, k141_707_74, k141_623_100, k141_623_101, k141_623_104, k141_623_98, k141_625_64

Subsystem: Lipids